# Pyrimidine metabolism - Marinobacter sp. LQ44
KEGG pathway mlq00240
Organism: Marinobacter sp. LQ44 (Prokaryotes > Bacteria > other Gammaproteobacteria > Marinobacter)
The steps and any description are KEGG's general ones. This genome's genes are matched to them by orthology.
Class: Metabolism > Nucleotide metabolism

[Pyrimidine deoxyribonucleotide biosynthesis, UDP => dTTP (module M00938, complete in this genome)]
1. UDP => dUDP. dUDP + Thioredoxin disulfide + H2O <=> Thioredoxin + UDP (R02018, EC 1.17.4.1). Catalysed by ribonucleoside-diphosphate reductase alpha chain: ASQ50_02585, ASQ50_11075; ribonucleoside-diphosphate reductase beta chain: ASQ50_11080.
2. dUDP <=> dUTP. ATP + dUDP <=> ADP + dUTP (R02331, EC 2.7.4.6). Catalysed by nucleoside-diphosphate kinase: ASQ50_02395.
3. dUTP => dUMP. dUTP + H2O <=> dUMP + Diphosphate (R02100, EC 3.6.1.23). Catalysed by dUTP diphosphatase: ASQ50_12635.
4. dUMP => dTMP. dUMP + 5,10-Methylenetetrahydrofolate <=> Dihydrofolate + dTMP (R02101, EC 2.1.1.45). Catalysed by thymidylate synthase: ASQ50_15735.
5. dTMP => dTDP. ATP + dTMP <=> ADP + dTDP (R02094, EC 2.7.4.9). Catalysed by dTMP kinase: ASQ50_19560.
6. dTDP <=> dTTP. ATP + dTDP <=> ADP + dTTP (R02093, EC 2.7.4.6). Catalysed by nucleoside-diphosphate kinase: ASQ50_02395.

[Pyrimidine ribonucleotide biosynthesis, UMP => UDP/UTP,CDP/CTP (module M00052, complete in this genome)]
1. UMP <=> UDP. ATP + UMP <=> ADP + UDP (R00158, EC 2.7.4.22). Catalysed by uridylate kinase: ASQ50_03975.
2. UDP <=> UTP. ATP + UDP <=> ADP + UTP (R00156, EC 2.7.4.6). Catalysed by nucleoside-diphosphate kinase: ASQ50_02395.
3. UTP => CTP. ATP + UTP + Ammonia <=> ADP + Orthophosphate + CTP (R00571, EC 6.3.4.2). Catalysed by CTP synthase: pyrG (ASQ50_03490). Alternatively: ATP + UTP + L-Glutamine + H2O <=> ADP + Orthophosphate + CTP + L-Glutamate (R00573, EC 6.3.4.2). Catalysed by CTP synthase: pyrG.
4. CTP <=> CDP. ATP + CDP <=> ADP + CTP (R00570, EC 2.7.4.6). Catalysed by nucleoside-diphosphate kinase: ASQ50_02395.

[Deoxyribonucleotide biosynthesis, ADP/GDP/CDP/UDP => dATP/dGTP/dCTP/dUTP (module M00053, complete in this genome)]
1. ADP => dADP. dADP + Thioredoxin disulfide + H2O <=> Thioredoxin + ADP (R02017, EC 1.17.4.1). Catalysed by ribonucleoside-diphosphate reductase alpha chain: ASQ50_02585, ASQ50_11075; ribonucleoside-diphosphate reductase beta chain: ASQ50_11080.
2. dADP => dATP. ATP + dADP <=> ADP + dATP (R01137, EC 2.7.4.6). Catalysed by nucleoside-diphosphate kinase: ASQ50_02395.
3. New starting compound: GDP => dGDP. dGDP + Thioredoxin disulfide + H2O <=> GDP + Thioredoxin (R02019, EC 1.17.4.1). Catalysed by ribonucleoside-diphosphate reductase alpha chain: ASQ50_02585, ASQ50_11075; ribonucleoside-diphosphate reductase beta chain: ASQ50_11080.
4. dGDP => dGTP. ATP + dGDP <=> ADP + dGTP (R01857, EC 2.7.4.6). Catalysed by nucleoside-diphosphate kinase: ASQ50_02395.
5. New starting compound: CDP => dCDP. dCDP + Thioredoxin disulfide + H2O <=> Thioredoxin + CDP (R02024, EC 1.17.4.1). Catalysed by ribonucleoside-diphosphate reductase alpha chain: ASQ50_02585, ASQ50_11075; ribonucleoside-diphosphate reductase beta chain: ASQ50_11080.
6. dCDP <=> dCTP. ATP + dCDP <=> ADP + dCTP (R02326, EC 2.7.4.6). Catalysed by nucleoside-diphosphate kinase: ASQ50_02395.
7. New starting compound: UDP => dUDP. Reaction R02018 (ASQ50_02585, ASQ50_11075, ASQ50_11080), as in step 1 of module M00938.
8. dUDP <=> dUTP. Reaction R02331 (ASQ50_02395), as in step 2 of module M00938.

[De novo pyrimidine biosynthesis, glutamine (+ PRPP) => UMP (module M00051, partly present)]
1. L-Glutamine => Carbamoyl phosphate. 2 ATP + L-Glutamine + HCO3- + H2O <=> 2 ADP + Orthophosphate + L-Glutamate + Carbamoyl phosphate (R00575, EC 6.3.5.5). Catalysed by carbamoyl-phosphate synthase large subunit: carB (ASQ50_07745); carbamoyl-phosphate synthase small subunit: ASQ50_07750.
2. Carbamoyl phosphate => N-Carbamoyl-L-aspartate. Carbamoyl phosphate + L-Aspartate <=> Orthophosphate + N-Carbamoyl-L-aspartate (R01397, EC 2.1.3.2). Catalysed by aspartate carbamoyltransferase catalytic subunit: pyrB (ASQ50_11670).
3. N-Carbamoyl-L-aspartate <=> (S)-Dihydroorotate. (S)-Dihydroorotate + H2O <=> N-Carbamoyl-L-aspartate (R01993, EC 3.5.2.3). Catalysed by dihydroorotase: ASQ50_03780, ASQ50_11675.
4. (S)-Dihydroorotate <=> Orotate. (S)-Dihydroorotate + Quinone <=> Orotate + Hydroquinone (R01868, EC 1.3.5.2). Catalysed by dihydroorotate dehydrogenase: ASQ50_02890, ASQ50_06695.
5. Orotate + 5-Phospho-alpha-D-ribose 1-diphosphate <=> Orotidine 5'-phosphate. Orotidine 5'-phosphate + Diphosphate <=> Orotate + 5-Phospho-alpha-D-ribose 1-diphosphate (R01870, EC 2.4.2.10). Catalysed by orotate phosphoribosyltransferase: pyrE (ASQ50_13965).
6. Orotidine 5'-phosphate => UMP. Orotidine 5'-phosphate <=> UMP + CO2 (R00965, EC 4.1.1.23). Catalysed by orotidine-5'-phosphate decarboxylase: ASQ50_02925.

[Further reactions]
  Uracil => UMP. UMP + Diphosphate <=> Uracil + 5-Phospho-alpha-D-ribose 1-diphosphate (R00966, EC 2.4.2.9). Catalysed by uracil phosphoribosyltransferase: upp (ASQ50_18920); pyrimidine operon attenuation protein / uracil phosphoribosyltransferase: ASQ50_11665.
  UMP => Uridine. UMP + H2O <=> Uridine + Orthophosphate (R00963, EC 3.1.3.5). Catalysed by 5'/3'-nucleotidase: ASQ50_03455, ASQ50_08560.
  UMP => Uracil. UMP + H2O <=> Uracil + D-Ribose 5-phosphate (R12955, EC 3.2.2.10). Catalysed by pyrimidine/purine-5'-nucleotide nucleosidase: ASQ50_12230.
  Uridine <=> Uracil. Uridine + Orthophosphate <=> Uracil + alpha-D-Ribose 1-phosphate (R01876, EC 2.4.2.2). Catalysed by purine/pyrimidine-nucleoside phosphorylase: ASQ50_04655.
  dUMP => dUDP. ATP + dUMP <=> ADP + dUDP (R02098, EC 2.7.4.9). Catalysed by dTMP kinase: ASQ50_19560.
  dUMP => Deoxyuridine. dUMP + H2O <=> Deoxyuridine + Orthophosphate (R02102, EC 3.1.3.5, 3.1.3.89). Catalysed by 5'/3'-nucleotidase: ASQ50_03455, ASQ50_08560; 5'-deoxynucleotidase: ASQ50_10090.
  Deoxyuridine <=> Uracil. Deoxyuridine + Orthophosphate <=> Uracil + 2-Deoxy-D-ribose 1-phosphate (R02484, EC 2.4.2.4). Catalysed by thymidine phosphorylase: ASQ50_01655.
  dTMP => Thymidine. dTMP + H2O <=> Thymidine + Orthophosphate (R01569, EC 3.1.3.5, 3.1.3.89). Catalysed by 5'/3'-nucleotidase: ASQ50_03455, ASQ50_08560; 5'-deoxynucleotidase: ASQ50_10090.
  dTMP => Thymine. dTMP + H2O <=> Thymine + 2-Deoxy-D-ribose 1-phosphate (R12956, EC 3.2.2.10). Catalysed by pyrimidine/purine-5'-nucleotide nucleosidase: ASQ50_12230.
  Thymidine <=> Thymine + 2-Deoxy-D-ribose 1-phosphate. Thymidine + Orthophosphate <=> Thymine + 2-Deoxy-D-ribose 1-phosphate (R01570, EC 2.4.2.2, 2.4.2.4). Catalysed by thymidine phosphorylase: ASQ50_01655; purine/pyrimidine-nucleoside phosphorylase: ASQ50_04655.
  dTTP => dTMP. dTTP + H2O <=> dTMP + Diphosphate (R11323, EC 3.6.1.9, 3.6.1.-). Catalysed by nucleoside triphosphate diphosphatase: ASQ50_16670; nucleoside triphosphate pyrophosphatase: ASQ50_04915.
  UTP => UMP. UTP + H2O <=> UMP + Diphosphate (R00662, EC 3.6.1.9, 3.6.1.-). Catalysed by nucleoside triphosphate diphosphatase: ASQ50_16670; nucleoside triphosphate pyrophosphatase: ASQ50_04915.
  CTP => CMP. CTP + H2O <=> CMP + Diphosphate (R00515, EC 3.6.1.9, 3.6.1.-). Catalysed by nucleoside triphosphate diphosphatase: ASQ50_16670; nucleoside triphosphate pyrophosphatase: ASQ50_04915.
  CMP => Cytosine. CMP + H2O <=> Cytosine + D-Ribose 5-phosphate (R00510, EC 3.2.2.10). Catalysed by pyrimidine/purine-5'-nucleotide nucleosidase: ASQ50_12230.
  Cytosine <=> Cytidine. Cytidine + Orthophosphate <=> Cytosine + alpha-D-Ribose 1-phosphate (R02296, EC 2.4.2.2). Catalysed by purine/pyrimidine-nucleoside phosphorylase: ASQ50_04655.
  CMP => Cytidine. CMP + H2O <=> Cytidine + Orthophosphate (R00511, EC 3.1.3.5). Catalysed by 5'/3'-nucleotidase: ASQ50_03455, ASQ50_08560.
  CMP <=> CDP. ATP + CMP <=> ADP + CDP (R00512, EC 2.7.4.25). Catalysed by CMP/dCMP kinase: ASQ50_02950.
  dCMP => Deoxycytidine. dCMP + H2O <=> Deoxycytidine + Orthophosphate (R01664, EC 3.1.3.5, 3.1.3.89). Catalysed by 5'/3'-nucleotidase: ASQ50_03455, ASQ50_08560; 5'-deoxynucleotidase: ASQ50_10090.
  dCMP <=> dCDP. ATP + dCMP <=> ADP + dCDP (R01665, EC 2.7.4.25). Catalysed by CMP/dCMP kinase: ASQ50_02950.
  2'-Deoxy-5-hydroxymethylcytidine-5'-diphosphate => 2'-Deoxy-5-hydroxymethylcytidine-5'-triphosphate. 2'-Deoxy-5-hydroxymethylcytidine-5'-diphosphate + ATP <=> 2'-Deoxy-5-hydroxymethylcytidine-5'-triphosphate + ADP (R00139, EC 2.7.4.6). Catalysed by nucleoside-diphosphate kinase: ASQ50_02395.
  dCTP => dUTP. dCTP + H2O <=> dUTP + Ammonia (R02325, EC 3.5.4.13). Catalysed by dCTP deaminase: dcd (ASQ50_03380).
  3'-UMP => Uridine. 3'-UMP + H2O <=> Uridine + Orthophosphate (R01877, EC 3.1.3.6). Catalysed by 5'/3'-nucleotidase: ASQ50_03455, ASQ50_08560.
  3'-CMP => Cytidine. 3'-CMP + H2O <=> Cytidine + Orthophosphate (R02370, EC 3.1.3.6). Catalysed by 5'/3'-nucleotidase: ASQ50_03455, ASQ50_08560.

[Modules complete in this genome]
  Pyrimidine ribonucleotide biosynthesis, UMP => UDP/UTP,CDP/CTP (M00052)
  Deoxyribonucleotide biosynthesis, ADP/GDP/CDP/UDP => dATP/dGTP/dCTP/dUTP (M00053)
  Pyrimidine deoxyribonucleotide biosynthesis, UDP => dTTP (M00938)
